947_or_mb1_mdr_rdr_dp_mb2_lib_bz_fix (JorgeAEP/JorgeEspejel_MasterThesis): Tyrosine, Tryptophan, and Phenylalanine Metabolism
Organism: an organism or community that the file does not name
22 reactions and 23 genes.
The model file names no subsystems; reactions are grouped by the subsystem or pathway that their identifiers have in BiGG, VMH, KEGG or MetaCyc, so a group may be only a fragment of its pathway.

- H2O + Indole 3 acetaldehyde + NADP+ => 2 H+ + Indole 3 acetate + NADPH in the cytosol. Aldehyde dehydrogenase  indole 3 acetaldehyde  NADP (EC 1.2.1.5), encoded by BCAAOG_01403 or BCAAOG_03416.
- D-Erythrose 4-phosphate + H2O + Phosphoenolpyruvate => 2-Dehydro-3-deoxy-D-arabino-heptonate 7-phosphate + Phosphate in the cytosol. 3-deoxy-D-arabino-heptulosonate 7-phosphate synthetase (EC 2.5.1.54), encoded by BCAAOG_03358.
- 2-Dehydro-3-deoxy-D-arabino-heptonate 7-phosphate => 3-Dehydroquinate + Phosphate in the cytosol. 3-dehydroquinate synthase (EC 4.2.3.4), encoded by BCAAOG_02970 or BCAAOG_02971.
- 3-Dehydroquinate => 3-Dehydroshikimate + H2O in the cytosol. 3-dehydroquinate dehydratase, irreversible (EC 4.2.1.10), encoded by BCAAOG_01336 or BCAAOG_03480.
- 3-Dehydroshikimate + H+ + NADPH <=> NADP+ + Shikimate in the cytosol. Shikimate dehydrogenase (EC 1.1.1.25, 1.1.1.282), encoded by BCAAOG_01718.
- ATP + Shikimate => ADP + H+ + Shikimate 5-phosphate in the cytosol. Shikimate kinase (EC 2.7.1.71), encoded by BCAAOG_02971.
- Phosphoenolpyruvate + Shikimate 5-phosphate <=> 5-O-(1-Carboxyvinyl)-3-phosphoshikimate + Phosphate in the cytosol. 3-phosphoshikimate 1-carboxyvinyltransferase (EC 2.5.1.19), encoded by BCAAOG_03583.
- 5-O-(1-Carboxyvinyl)-3-phosphoshikimate => Chorismate + Phosphate in the cytosol. Chorismate synthase (EC 4.2.3.5), encoded by BCAAOG_01358.
- Chorismate + L-Glutamine => Anthranilate + L-Glutamate + H+ + Pyruvate in the cytosol. Anthranilate synthase (EC 4.1.3.27), encoded by BCAAOG_02506 or BCAAOG_03360 or (BCAAOG_02506 and BCAAOG_03360).
- Anthranilate + 5-Phospho-alpha-D-ribose 1-diphosphate => Diphosphate + N-(5-Phospho-D-ribosyl)anthranilate in the cytosol. Anthranilate phosphoribosyltransferase (EC 2.4.2.18), encoded by BCAAOG_02504.
- N-(5-Phospho-D-ribosyl)anthranilate => 1-(2-Carboxyphenylamino)-1-deoxy-D-ribulose 5-phosphate in the cytosol. Phosphoribosylanthranilate isomerase (irreversible) (EC 5.3.1.24), encoded by BCAAOG_03650.
- 1-(2-Carboxyphenylamino)-1-deoxy-D-ribulose 5-phosphate + H+ => C'-(3-Indolyl)-glycerol 3-phosphate + CO2 + H2O in the cytosol. Indole-3-glycerol-phosphate synthase (EC 4.1.1.48), encoded by BCAAOG_02503.
- C'-(3-Indolyl)-glycerol 3-phosphate + L-Serine => Glyceraldehyde 3-phosphate + H2O + L-Tryptophan in the cytosol. Tryptophan synthase (indoleglycerol phosphate) (EC 4.2.1.20), encoded by BCAAOG_03380.
- H2O + L-Tryptophan <=> Indole + Ammonium + Pyruvate in the cytosol. Tryptophanase (L-tryptophan) (EC 4.1.99.1), no gene assigned.
- Indole + L-Serine => H2O + L-Tryptophan in the cytosol. Tryptophan synthase (indole) (EC 4.2.1.122, 4.2.1.20), encoded by BCAAOG_03380 or (BCAAOG_03378 and BCAAOG_03380).
- C'-(3-Indolyl)-glycerol 3-phosphate => Glyceraldehyde 3-phosphate + Indole in the cytosol. Tryptophan synthase (indoleglycerol phosphate) (EC 4.1.2.8, 4.2.1.20), encoded by BCAAOG_03378 and BCAAOG_03380.
- 2-Oxoglutarate + L-Phenylalanine <=> L-Glutamate + Phenylpyruvate in the cytosol. Phenylalanine transaminase (EC 2.6.1.1, 2.6.1.5, 2.6.1.57, 2.6.1.9), encoded by BCAAOG_00893 or BCAAOG_01536 or BCAAOG_01766.
- 2-Oxoglutarate + L-Tyrosine <=> 3-(4-Hydroxyphenyl)pyruvate + L-Glutamate in the cytosol. Tyrosine transaminase (EC 2.6.1.1, 2.6.1.5, 2.6.1.57, 2.6.1.9), encoded by BCAAOG_00893 or BCAAOG_01536 or BCAAOG_01766.
- 3-(4-Hydroxyphenyl)pyruvate + L-Glutamate => 2-Oxoglutarate + L-Tyrosine in the cytosol. Tyrosine transaminase  irreversible (EC 2.6.1.1, 2.6.1.5, 2.6.1.57, 2.6.1.9), encoded by BCAAOG_01766.
- Chorismate => Prephenate in the cytosol. Chorismate mutase (EC 5.4.99.5), encoded by BCAAOG_01646 or BCAAOG_01791.
- NAD+ + Prephenate => 3-(4-Hydroxyphenyl)pyruvate + CO2 + NADH in the cytosol. Prephenate dehydrogenase (EC 1.3.1.12), encoded by BCAAOG_01535 or BCAAOG_01646 or BCAAOG_03583.
- H+ + Prephenate => CO2 + H2O + Phenylpyruvate in the cytosol. Prephenate dehydratase (EC 4.2.1.51, 4.2.1.91), encoded by BCAAOG_01791.

Genes: BCAAOG_01403, BCAAOG_03416, BCAAOG_02504, BCAAOG_02506, BCAAOG_03360, BCAAOG_01646, BCAAOG_01791, BCAAOG_01358, BCAAOG_03358, BCAAOG_02970, BCAAOG_02971, BCAAOG_01336, BCAAOG_03480, BCAAOG_02503, BCAAOG_00893, BCAAOG_01536, BCAAOG_01766, BCAAOG_01535, BCAAOG_03583, BCAAOG_03650, BCAAOG_01718, BCAAOG_03380, BCAAOG_03378